Phosphotransferase system (PTS) - Taylorella equigenitalis MCE9
KEGG pathway teq02060
Organism: Taylorella equigenitalis MCE9 (Prokaryotes > Bacteria > Betaproteobacteria > Taylorella)
The steps and any description are KEGG's general ones. This genome's genes are matched to them by orthology.
Only part of this genome's gene assignments is listed here.
Class: Environmental Information Processing > Membrane transport

[Interactions and regulation (reference wiring, genes placed by orthology)]
Key: -> activation, -| inhibition, => induced expression, =| repressed expression, --- binding, -+- dissociation, ..> indirect effect, -/- lost interaction, ... state change.
D-Mannose is linked to TEQUI_0101 [manXa] (relation type not given)
TEQUI_0101 [manXa] is linked to D-Mannose 6-phosphate (relation type not given)

[Genes]
TEQUI_0101: hypothetical protein [K02793; EC 2.7.1.191]
TEQUI_0099: Phosphoenolpyruvate-protein phosphotransferase of PTS system [K08483; EC 2.7.3.9]
